A KEGG organism pathway
Organism: Synechocystis sp. IPPAS B-1465 (Prokaryotes > Bacteria > Cyanobacteriota > Synechocystis)
Projected from a reference pathway through KEGG orthologs, so not all of it need apply to this organism.

## Reactions
* UDP-N-acetyl-alpha-D-glucosamine => UDP-N-acetyl-3-(1-carboxyvinyl)-D-glucosamine. Phosphoenolpyruvate + UDP-N-acetyl-alpha-D-glucosamine <=> UDP-N-acetyl-3-(1-carboxyvinyl)-D-glucosamine + Orthophosphate (R00660, EC 2.5.1.7). Catalysed by UDP-N-acetylglucosamine 1-carboxyvinyltransferase: murA (C7I86_11670).
* UDP-N-acetyl-3-(1-carboxyvinyl)-D-glucosamine => UDP-N-acetylmuramate. UDP-N-acetylmuramate + NAD+ <=> UDP-N-acetyl-3-(1-carboxyvinyl)-D-glucosamine + NADH + H+ (R03191, EC 1.3.1.98). Catalysed by UDP-N-acetylmuramate dehydrogenase: C7I86_15315.
* UDP-N-acetylmuramate => UDP-N-acetylmuramoyl-L-alanine. ATP + UDP-N-acetylmuramate + L-Alanine <=> ADP + Orthophosphate + UDP-N-acetylmuramoyl-L-alanine (R03193, EC 6.3.2.8). Catalysed by UDP-N-acetylmuramate--alanine ligase: C7I86_15310.
* UDP-N-acetylmuramoyl-L-alanine => UDP-N-acetylmuramoyl-L-alanyl-D-glutamate. ATP + UDP-N-acetylmuramoyl-L-alanine + D-Glutamate <=> ADP + Orthophosphate + UDP-N-acetylmuramoyl-L-alanyl-D-glutamate (R02783, EC 6.3.2.9). Catalysed by UDP-N-acetylmuramoylalanine--D-glutamate ligase: C7I86_05900.
* UDP-N-acetylmuramoyl-L-alanyl-gamma-D-glutamyl-L-lysine + D-Alanyl-D-alanine => UDPMurNAc(oyl-L-Ala-D-gamma-Glu-L-Lys-D-Ala-D-Ala). ATP + UDP-N-acetylmuramoyl-L-alanyl-gamma-D-glutamyl-L-lysine + D-Alanyl-D-alanine <=> ADP + Orthophosphate + UDPMurNAc(oyl-L-Ala-D-gamma-Glu-L-Lys-D-Ala-D-Ala) (R04573, EC 6.3.2.10). Catalysed by UDP-N-acetylmuramoyl-tripeptide--D-alanyl-D-alanine ligase: C7I86_08280.
* UDPMurNAc(oyl-L-Ala-D-gamma-Glu-L-Lys-D-Ala-D-Ala) + di-trans,poly-cis-Undecaprenyl phosphate => MurAc(oyl-L-Ala-D-gamma-Glu-L-Lys-D-Ala-D-Ala)-diphospho-undecaprenol. UDPMurNAc(oyl-L-Ala-D-gamma-Glu-L-Lys-D-Ala-D-Ala) + di-trans,poly-cis-Undecaprenyl phosphate <=> UMP + MurAc(oyl-L-Ala-D-gamma-Glu-L-Lys-D-Ala-D-Ala)-diphospho-undecaprenol (R05629, EC 2.7.8.13). Catalysed by phospho-N-acetylmuramoyl-pentapeptide-transferase: C7I86_14655.
* MurAc(oyl-L-Ala-D-gamma-Glu-L-Lys-D-Ala-D-Ala)-diphospho-undecaprenol => Undecaprenyl-diphospho-N-acetylmuramoyl-(N-acetylglucosamine)-L-alanyl-gamma-D-glutamyl-L-lysyl-D-alanyl-D-alanine. MurAc(oyl-L-Ala-D-gamma-Glu-L-Lys-D-Ala-D-Ala)-diphospho-undecaprenol + UDP-N-acetyl-alpha-D-glucosamine <=> Undecaprenyl-diphospho-N-acetylmuramoyl-(N-acetylglucosamine)-L-alanyl-gamma-D-glutamyl-L-lysyl-D-alanyl-D-alanine + UDP (R05662, EC 2.4.1.227). Catalysed by UDP-N-acetylglucosamine--N-acetylmuramyl-(pentapeptide) pyrophosphoryl-undecaprenol N-acetylglucosamine transferase: murG (C7I86_16100).
* Undecaprenyl-diphospho-N-acetylmuramoyl-(N-acetylglucosamine)-L-alanyl-gamma-D-glutamyl-L-lysyl-D-alanyl-D-alanine => Undecaprenyl-diphospho-N-acetylmuramoyl-(N-acetylglucosamine)-L-alanyl-D-isoglutaminyl-L-lysyl-D-alanyl-D-alanine. ATP + Undecaprenyl-diphospho-N-acetylmuramoyl-(N-acetylglucosamine)-L-alanyl-gamma-D-glutamyl-L-lysyl-D-alanyl-D-alanine + Ammonia <=> ADP + Orthophosphate + Undecaprenyl-diphospho-N-acetylmuramoyl-(N-acetylglucosamine)-L-alanyl-D-isoglutaminyl-L-lysyl-D-alanyl-D-alanine (R05030, EC 6.3.5.13). Catalysed by lipid II isoglutaminyl synthase (glutamine-hydrolysing): C7I86_06255; lipid II isoglutaminyl synthase (glutamine-hydrolysing): C7I86_09495.
* UDP-N-acetylmuramoyl-L-alanyl-D-glutamate => UDP-N-acetylmuramoyl-L-alanyl-gamma-D-glutamyl-meso-2,6-diaminopimelate. ATP + UDP-N-acetylmuramoyl-L-alanyl-D-glutamate + meso-2,6-Diaminoheptanedioate <=> ADP + Orthophosphate + UDP-N-acetylmuramoyl-L-alanyl-gamma-D-glutamyl-meso-2,6-diaminopimelate (R02788, EC 6.3.2.13). Catalysed by UDP-N-acetylmuramoyl-L-alanyl-D-glutamate--2,6-diaminopimelate ligase: C7I86_14890.
* UDP-N-acetylmuramoyl-L-alanyl-gamma-D-glutamyl-meso-2,6-diaminopimelate + D-Alanyl-D-alanine => UDP-N-acetylmuramoyl-L-alanyl-D-glutamyl-6-carboxy-L-lysyl-D-alanyl-D-alanine. ATP + UDP-N-acetylmuramoyl-L-alanyl-gamma-D-glutamyl-meso-2,6-diaminopimelate + D-Alanyl-D-alanine <=> ADP + Orthophosphate + UDP-N-acetylmuramoyl-L-alanyl-D-glutamyl-6-carboxy-L-lysyl-D-alanyl-D-alanine (R04617, EC 6.3.2.10). Catalysed by UDP-N-acetylmuramoyl-tripeptide--D-alanyl-D-alanine ligase: C7I86_08280.
* UDP-N-acetylmuramoyl-L-alanyl-D-glutamyl-6-carboxy-L-lysyl-D-alanyl-D-alanine + di-trans,poly-cis-Undecaprenyl phosphate => Undecaprenyl-diphospho-N-acetylmuramoyl-L-alanyl-D-glutamyl-meso-2,6-diaminopimeloyl-D-alanyl-D-alanine. UDP-N-acetylmuramoyl-L-alanyl-D-glutamyl-6-carboxy-L-lysyl-D-alanyl-D-alanine + di-trans,poly-cis-Undecaprenyl phosphate <=> UMP + Undecaprenyl-diphospho-N-acetylmuramoyl-L-alanyl-D-glutamyl-meso-2,6-diaminopimeloyl-D-alanyl-D-alanine (R05630, EC 2.7.8.13). Catalysed by phospho-N-acetylmuramoyl-pentapeptide-transferase: C7I86_14655.
* Undecaprenyl-diphospho-N-acetylmuramoyl-L-alanyl-D-glutamyl-meso-2,6-diaminopimeloyl-D-alanyl-D-alanine => Undecaprenyl-diphospho-N-acetylmuramoyl-(N-acetylglucosamine)-L-alanyl-D-glutamyl-meso-2,6-diaminopimeloyl-D-alanyl-D-alanine. Undecaprenyl-diphospho-N-acetylmuramoyl-L-alanyl-D-glutamyl-meso-2,6-diaminopimeloyl-D-alanyl-D-alanine + UDP-N-acetyl-alpha-D-glucosamine <=> Undecaprenyl-diphospho-N-acetylmuramoyl-(N-acetylglucosamine)-L-alanyl-D-glutamyl-meso-2,6-diaminopimeloyl-D-alanyl-D-alanine + UDP (R05032, EC 2.4.1.227). Catalysed by UDP-N-acetylglucosamine--N-acetylmuramyl-(pentapeptide) pyrophosphoryl-undecaprenol N-acetylglucosamine transferase: murG.
* UDP-N-acetyl-3-(1-carboxyvinyl)-D-glucosamine => UDP-N-acetylmuramate. UDP-N-acetylmuramate + NADP+ <=> UDP-N-acetyl-3-(1-carboxyvinyl)-D-glucosamine + NADPH + H+ (R03192, EC 1.3.1.98). Catalysed by UDP-N-acetylmuramate dehydrogenase: C7I86_15315.
* D-Alanine <=> D-Alanyl-D-alanine. ATP + 2 D-Alanine <=> ADP + Orthophosphate + D-Alanyl-D-alanine (R01150, EC 6.3.2.4). Catalysed by D-alanine-D-alanine ligase: C7I86_05720.
* trans,trans-Farnesyl diphosphate => di-trans,poly-cis-Undecaprenyl diphosphate. trans,trans-Farnesyl diphosphate + 8 Isopentenyl diphosphate <=> di-trans,poly-cis-Undecaprenyl diphosphate + 8 Diphosphate (R06447, EC 2.5.1.31). Catalysed by undecaprenyl diphosphate synthase: C7I86_14960.
* di-trans,poly-cis-Undecaprenyl diphosphate => di-trans,poly-cis-Undecaprenyl phosphate. di-trans,poly-cis-Undecaprenyl diphosphate + H2O <=> di-trans,poly-cis-Undecaprenyl phosphate + Orthophosphate (R05627, EC 3.6.1.27). Catalysed by undecaprenyl-diphosphatase: C7I86_11750.

## Other genes on the map
* C7I86_11725: penicillin-binding protein [K05366; EC 2.4.99.28, 3.4.16.4]
* C7I86_08810: cell division protein FtsW [K03588; EC 2.4.99.28]
* C7I86_02935: penicillin-binding protein 2 [K03587; EC 3.4.16.4]
* dacB (C7I86_07945): D-alanyl-D-alanine carboxypeptidase/D-alanyl-D-alanine-endopeptidase [K07259; EC 3.4.16.4, 3.4.21.-]
* dacB (C7I86_12580): D-alanyl-D-alanine carboxypeptidase/D-alanyl-D-alanine-endopeptidase [K07259; EC 3.4.16.4, 3.4.21.-]
* C7I86_14800: D-alanyl-D-alanine carboxypeptidase family protein [K07260; EC 3.4.17.14]

The pathway described above: Peptidoglycan biosynthesis - Synechocystis sp. IPPAS B-1465
KEGG pathway syo00550
Class: Metabolism > Glycan biosynthesis and metabolism
